A KEGG organism pathway
Organism: Chryseobacterium sp. POL2 (Prokaryotes > Bacteria > Bacteroidota > Chryseobacterium)
The steps and any description are KEGG's general ones. This genome's genes are matched to them by orthology.
Only part of this genome's gene assignments is listed here.

Reactions
- (2S,4S)-4-Hydroxy-2,3,4,5-tetrahydrodipicolinate => 2,3,4,5-Tetrahydrodipicolinate. 2,3,4,5-Tetrahydrodipicolinate + NAD+ + H2O <=> (2S,4S)-4-Hydroxy-2,3,4,5-tetrahydrodipicolinate + NADH + H+ (R04198, EC 1.17.1.8). Catalysed by 4-hydroxy-tetrahydrodipicolinate reductase: dapB (G6R40_13320).
- (2S,4S)-4-Hydroxy-2,3,4,5-tetrahydrodipicolinate => 2,3,4,5-Tetrahydrodipicolinate. 2,3,4,5-Tetrahydrodipicolinate + NADP+ + H2O <=> (2S,4S)-4-Hydroxy-2,3,4,5-tetrahydrodipicolinate + NADPH + H+ (R04199, EC 1.17.1.8). Catalysed by 4-hydroxy-tetrahydrodipicolinate reductase: dapB.
- meso-2,6-Diaminoheptanedioate => L-Lysine. meso-2,6-Diaminoheptanedioate <=> L-Lysine + CO2 (R00451, EC 4.1.1.20). Catalysed by diaminopimelate decarboxylase: lysA (G6R40_10470).
- N-Succinyl-2-L-amino-6-oxoheptanedioate <=> N-Succinyl-LL-2,6-diaminoheptanedioate. N-Succinyl-LL-2,6-diaminoheptanedioate + 2-Oxoglutarate <=> N-Succinyl-2-L-amino-6-oxoheptanedioate + L-Glutamate (R04475, EC 2.6.1.17). Catalysed by acetylornithine/N-succinyldiaminopimelate aminotransferase: G6R40_06135.
- UDP-N-acetylmuramoyl-L-alanyl-gamma-D-glutamyl-meso-2,6-diaminopimelate => UDP-N-acetylmuramoyl-L-alanyl-D-glutamyl-6-carboxy-L-lysyl-D-alanyl-D-alanine. ATP + UDP-N-acetylmuramoyl-L-alanyl-gamma-D-glutamyl-meso-2,6-diaminopimelate + D-Alanyl-D-alanine <=> ADP + Orthophosphate + UDP-N-acetylmuramoyl-L-alanyl-D-glutamyl-6-carboxy-L-lysyl-D-alanyl-D-alanine (R04617, EC 6.3.2.10). Catalysed by UDP-N-acetylmuramoyl-tripeptide--D-alanyl-D-alanine ligase: murF (G6R40_00725).

This pathway is Lysine biosynthesis - Chryseobacterium sp. POL2.
KEGG pathway chrp00300
Class: Metabolism > Amino acid metabolism
